One subsystem of Model Exported from COBRA Toolbox (Aruldoss-Immanuel/Community_model), a genome-scale metabolic model of Lactiplantibacillus plantarum WCFS1: 33 reactions and 32 genes.

1. 3-deoxy-D-arabino-heptulosonate 7-phosphate synthetase, EC 2.5.1.54
   H2O + Phosphoenolpyruvate + D-Erythrose 4-phosphate → Phosphate + 2-Dehydro-3-deoxy-D-arabino-heptonate 7-phosphate  (cytoplasm)
   Genes: lp_1085

2. 3-dehydroquinate synthase, EC 4.2.3.4
   2-Dehydro-3-deoxy-D-arabino-heptonate 7-phosphate → Phosphate + 3-Dehydroquinate  (cytoplasm)
   Genes: lp_1086

3. 3-dehydroquinate dehydratase, EC 4.2.1.10
   3-Dehydroquinate ⇌ H2O + 3-Dehydroshikimate  (cytoplasm)
   Genes: lp_2798 or lp_3493

4. shikimate dehdrogenase, EC 1.1.1.25
   H+ + NADPH + 3-Dehydroshikimate ⇌ NADP+ + Shikimate  (cytoplasm)
   Genes: lp_1084 or lp_3498 or lp_3499 or lp_3494

5. shikimate kinase, EC 2.7.1.71
   ATP + Shikimate → ADP + H+ + Shikimate 5-phosphate  (cytoplasm)
   Genes: lp_2033

6. 3-phosphoshikimate 1-carboxyvinyltransferase, EC 2.5.1.19
   Phosphoenolpyruvate + Shikimate 5-phosphate ⇌ Phosphate + 5-O-(1-Carboxyvinyl)-3-phosphoshikimate  (cytoplasm)
   Genes: lp_2035

7. chorismate synthase, EC 4.2.3.5
   5-O-(1-Carboxyvinyl)-3-phosphoshikimate → Phosphate + Chorismate  (cytoplasm)
   Genes: lp_2037

8. anthranilate synthase, EC 4.1.3.27
   Chorismate + L-Glutamine → H+ + L-Glutamate + Pyruvate + Anthranilate  (cytoplasm)
   Genes: lp_1652 and lp_1653

9. anthranilate phosphoribosyltransferase, EC 2.4.2.18
   5-Phospho-alpha-D-ribose 1-diphosphate + Anthranilate → Diphosphate + N-(5-Phospho-D-ribosyl)anthranilate  (cytoplasm)
   Genes: lp_1654

10. phosphoribosylanthranilate isomerase, EC 5.3.1.24
   N-(5-Phospho-D-ribosyl)anthranilate ⇌ 1-(2-Carboxyphenylamino)-1-deoxy-D-ribulose 5-phosphate  (cytoplasm)
   Genes: lp_1656

11. indole-3-glycerol-phosphate synthase, EC 4.1.1.48
   H+ + 1-(2-Carboxyphenylamino)-1-deoxy-D-ribulose 5-phosphate → H2O + CO2 + C-(3-Indolyl)-glycerol 3-phosphate  (cytoplasm)
   Genes: lp_1655

12. indole-3-glycerol-phosphate lyase, EC 4.2.1.20
   C-(3-Indolyl)-glycerol 3-phosphate ⇌ Glyceraldehyde 3-phosphate + Indole  (cytoplasm)
   Genes: lp_1657 and lp_1658

13. tryptophan synthase subunit beta, EC 4.2.1.20
   L-Serine + Indole → H2O + L-Tryptophan  (cytoplasm)
   Genes: lp_1657 and lp_1658

14. aromatic amino acid aminotransferase phenylalanine, EC 2.6.1.58
   Indolepyruvate + L-Phenylalanine ⇌ L-Tryptophan + Phenylpyruvate  (cytoplasm)
   Genes: lp_2551

15. phenylalanine transaminase, EC 2.6.1.58
   2-Oxoglutarate + L-Phenylalanine ⇌ L-Glutamate + Phenylpyruvate  (cytoplasm)
   Genes: lp_1280 or lp_2684 or lp_1739 or lp_2551

16. tyrosine transaminase, EC 2.6.1.5
   2-Oxoglutarate + L-Tyrosine ⇌ L-Glutamate + 3-(4-Hydroxyphenyl)pyruvate  (cytoplasm)
   Genes: lp_2551

17. aromatic amino acid aminotransferase tyrosine, EC 2.6.1.5
   4-Methyl-2-oxopentanoate + L-Tyrosine ⇌ 3-(4-Hydroxyphenyl)pyruvate + L-Leucine  (cytoplasm)
   Genes: lp_2552

18. aromatic amino acid aminotransferase tyrosine, EC 2.6.1.5
   (S)-3-Methyl-2-oxopentanoate + L-Tyrosine ⇌ 3-(4-Hydroxyphenyl)pyruvate + L-Isoleucine  (cytoplasm)
   Genes: lp_2553

19. aromatic amino acid aminotransferase tyrosine, EC 2.6.1.5
   Indolepyruvate + L-Tyrosine ⇌ L-Tryptophan + 3-(4-Hydroxyphenyl)pyruvate  (cytoplasm)
   Genes: lp_2554

20. aromatic amino acid aminotransferase tyrosine, EC 2.6.1.5
   Phenylpyruvate + L-Tyrosine ⇌ 3-(4-Hydroxyphenyl)pyruvate + L-Phenylalanine  (cytoplasm)
   Genes: lp_2555

21. aromatic amino acid aminotransferase phenylalanine, EC 2.6.1.58
   4-Methyl-2-oxopentanoate + L-Phenylalanine ⇌ L-Leucine + Phenylpyruvate  (cytoplasm)
   Genes: lp_2551

22. aromatic amino acid aminotransferase tryptophan, EC 2.6.1.27
   4-Methyl-2-oxopentanoate + L-Tryptophan ⇌ Indolepyruvate + L-Leucine  (cytoplasm)
   Genes: lp_1280 or lp_1739 or lp_2551

23. aromatic amino acid aminotransferase tryptophan, EC 2.6.1.27
   (S)-3-Methyl-2-oxopentanoate + L-Tryptophan ⇌ Indolepyruvate + L-Isoleucine  (cytoplasm)
   Genes: lp_1280 or lp_1739 or lp_2551

24. aromatic amino acid aminotransferase phenylalanine, EC 2.6.1.58
   (S)-3-Methyl-2-oxopentanoate + L-Phenylalanine ⇌ L-Isoleucine + Phenylpyruvate  (cytoplasm)
   Genes: lp_2551

25. Phenylpyruvate decarboxylase, EC 4.1.1.43
   H+ + Phenylpyruvate → CO2 + Phenylacetaldehyde  (cytoplasm)
   Genes: lp_3665

26. phenylpyruvate oxidation (chemical)
   O2 + Phenylpyruvate → H+ + Benzaldehyde + Oxalate  (cytoplasm)

27. aromatic amino acid aminotransferase, EC 2.6.1.57
   L-Glutamate + kpp ⇌ 2-Oxoglutarate + L-Phenylalanine  (cytoplasm)
   Genes: lp_3207 or lp_1280

28. chorismate mutase, EC 5.4.99.5
   Chorismate → Prephenate  (cytoplasm)
   Genes: lp_1085

29. Prephenate dehydratase, EC 4.2.1.51
   H+ + Prephenate → H2O + CO2 + Phenylpyruvate  (cytoplasm)
   Genes: lp_2036

30. prephenate dehydrogenase, EC 1.3.1.12
   NAD+ + Prephenate → NADH + CO2 + 3-(4-Hydroxyphenyl)pyruvate  (cytoplasm)
   Genes: lp_2034

31. shikimate:NAD+ 3-oxidoreductase, EC 1.1.1.282
   H+ + NADH + 3-Dehydroshikimate → NAD+ + Shikimate  (cytoplasm)
   Genes: lp_1084

32. Indole 3 acetamide amidohydrolase, EC 3.5.1.4
   H2O + Indole 3 acetamide C10H10N2O → Ammonium + Indole 3 acetate C10H8NO2  (cytoplasm)
   Genes: lp_0433

33. 2-keto-4-pentenoate hydratase, EC 4.2.1.80
   H2O + 2-Oxopent-4-enoate ⇌ 4-Hydroxy-2-oxopentanoate  (cytoplasm)
   Genes: lp_3666

Genes: lp_1654, lp_1652, lp_1653, lp_1085, lp_2037, lp_2798, lp_3493, lp_1086, lp_1655, lp_2036, lp_1280, lp_2684, lp_1739, lp_2551, lp_3665, lp_2034, lp_1656, lp_2035, lp_1084, lp_3498, lp_3499, lp_3494, lp_2033, lp_2552, lp_2553, lp_2554, lp_2555, lp_1657, lp_1658, lp_0433, lp_3207, lp_3666

Subsystem: Phenylalanine, tyrosine and tryptophan biosynthesis